Path2Models BMID000000141962: D-Glutamine and D-glutamate metabolism
Organism: Rothia mucilaginosa (strain DY-18)
7 reactions and 17 genes.
The model assigns no subsystems; reactions are grouped by the KEGG pathway of their KEGG reaction, so a group may be only a fragment of its pathway. Arrows are two-way because the pipeline did not curate directions.

1. L-Glutamine amidohydrolase (MNXR32746_i), EC 1.4.1.13, 1.4.7.1, 3.5.1.2, 3.5.1.38, 4.3.3.6, 6.3.5.4, 6.3.5.5
   H2O + L-glutamine zwitterion <-> NH4(+) + L-glutamate  (intracellular)
   Genes: RMDY18_09070 or RMDY18_07210 or RMDY18_13210 or MetaCyc_GH63_97_MONOMER or MetaCyc_GH63_895_MONOMER or MetaCyc_GH63_975_MONOMER or MetaCyc_GH63_976_MONOMER or MetaCyc_GH63_1663_MONOMER or MetaCyc_GH63_1799_MONOMER
   KEGG R00256

2. L-glutamate:NAD+ oxidoreductase (deaminating) (MNXR32818_i), EC 1.4.1.2, 1.4.1.3, 1.4.1.4
   H2O + NAD(+) + L-glutamate <-> H(+) + NADH(2-) + NH4(+) + 2-oxoglutarate  (intracellular)
   Genes: RMDY18_00540 or MetaCyc_GH63_57_MONOMER
   KEGG R00243

3. L-Glutamate:NADP+ oxidoreductase (deaminating) (MNXR33333_i), EC 1.4.1.13, 1.4.1.2, 1.4.1.3, 1.4.1.4
   H2O + NADP(+) + L-glutamate <-> H(+) + NH4(+) + 2-oxoglutarate + NADPH  (intracellular)
   Genes: RMDY18_00540 or MetaCyc_GH63_1799_MONOMER
   KEGG R00248

4. D-Glutamine amidohydrolase (MNXR6613_i), EC 3.5.1.2, 3.5.1.35, 3.5.1.38
   NH4(+) + D-glutamate <-> D-glutamine + H2O  (intracellular)
   Genes: RMDY18_09070
   KEGG R01579

5. glutamate racemase (MNXR31606_i), EC 5.1.1.3
   L-glutamate <-> D-glutamate  (intracellular)
   Genes: RMDY18_12660 or MetaCyc_GH63_1243_MONOMER
   KEGG R00260

6. UDP-N-acetylmuramoyl-L-alanine:D-glutamate ligase(ADP-forming) (MNXR5205_i), EC 6.3.2.9
   H(+) + ADP + phosphate + UDP-N-acetylmuramoyl-L-alanyl-D-glutamate(4-) <-> UDP-N-acetylmuramoyl-L-alaninate(3-) + ATP + D-glutamate  (intracellular)
   Genes: RMDY18_13510 or MetaCyc_GH63_1327_MONOMER
   KEGG R02783

7. UDP-N-acetylmuramate:L-alanine ligase (ADP-forming) (MNXR55986_i), EC 6.3.2.8
   H(+) + UDP-N-acetylmuramoyl-L-alaninate(3-) + ADP + phosphate <-> ATP + L-alanine zwitterion + UDP-N-acetyl-alpha-D-muramate  (intracellular)
   Genes: RMDY18_13480 or MetaCyc_GH63_1324_MONOMER
   KEGG R03193

Genes: RMDY18_00540, MetaCyc_GH63_57_MONOMER, RMDY18_09070, RMDY18_07210, RMDY18_13210, MetaCyc_GH63_97_MONOMER, MetaCyc_GH63_895_MONOMER, MetaCyc_GH63_975_MONOMER, MetaCyc_GH63_976_MONOMER, MetaCyc_GH63_1663_MONOMER, MetaCyc_GH63_1799_MONOMER, RMDY18_13480, MetaCyc_GH63_1324_MONOMER, RMDY18_13510, MetaCyc_GH63_1327_MONOMER, RMDY18_12660, MetaCyc_GH63_1243_MONOMER